EMBL GEMs Kocuria indica NIO 1021: Arginine and proline metabolism
Organism: Kocuria indica NIO 1021
27 reactions and 28 genes.
The model file names no subsystems; reactions are grouped by the subsystem or pathway that their identifiers have in BiGG, VMH, KEGG or MetaCyc, so a group may be only a fragment of its pathway.

reaction | equation | compartment | EC | gene rule | PMID
Acetylornithine deacetylase | N2-Acetyl-L-ornithine + H2O -> Acetate + Ornithine | cytosol | 3.5.1.16 | WP_085106495.1 | -
Ornithine carbamoyltransferase | Carbamoyl phosphate + Ornithine <-> L-Citrulline + H+ + Phosphate | cytosol | 2.1.3.3 | WP_085106709.1 | -
Argininosuccinate synthase | L-Aspartate + ATP + L-Citrulline -> AMP + N(omega)-(L-Arginino)succinate + H+ + Diphosphate | cytosol | 6.3.4.5 | WP_064845922.1 | -
Argininosuccinate lyase | N(omega)-(L-Arginino)succinate <-> L-Arginine + Fumarate | cytosol | 4.3.2.1 | WP_085106713.1 | -
L Arginine pyruvate transaminase | L-Arginine + Pyruvate <-> L-Alanine + 2-Oxoarginine | cytosol | 2.6.1.84 | WP_085106867.1 | -
Oxoarginine decarboxylase | H+ + 2-Oxoarginine -> CO2 + 4-Guanidinobutanal | cytosol | 4.1.1.75 | WP_085108588.1 | -
4 Guanidinobutanoate | H2O + NAD+ + 4-Guanidinobutanal -> 2 H+ + NADH + 4 Guanidinobutanoate | cytosol | 1.2.1.54 | - | -
4-Guanidinobutanoate amidinohydrolase | H2O + 4 Guanidinobutanoate -> 4-Aminobutanoate + Urea | cytosol | 3.5.3.7 | WP_085108592.1 | -
4-aminobutyrate transaminase | 4-Aminobutanoate + 2-Oxoglutarate -> L-Glutamate + Succinic semialdehyde | cytosol | 2.6.1.19 | WP_085106498.1 or WP_085108031.1 | -
N-acetylglutamate synthase | Acetyl-CoA + L-Glutamate -> N-Acetyl-L-glutamate + CoA + H+ | cytosol | 2.3.1.1 | WP_064846312.1 or WP_085106706.1 | -
Acetylglutamate kinase | N-Acetyl-L-glutamate + ATP -> N-Acetyl-L-glutamyl 5-phosphate + ADP | cytosol | 2.7.2.8 | WP_085106707.1 | -
N-acetyl-g-glutamyl-phosphate reductase | N-Acetyl-L-glutamate 5-semialdehyde + NADP+ + Phosphate <-> N-Acetyl-L-glutamyl 5-phosphate + H+ + NADPH | cytosol | 1.2.1.38 | WP_064845981.1 | -
Acetylornithine transaminase | N2-Acetyl-L-ornithine + 2-Oxoglutarate <-> N-Acetyl-L-glutamate 5-semialdehyde + L-Glutamate | cytosol | 2.6.1.11 | WP_085106708.1 | -
N-acetylornithine deacetylase | N-Acetyl-L-glutamate 5-semialdehyde + H2O -> Acetate + L-Glutamate 5-semialdehyde | cytosol | - | WP_085106495.1 | -
L-glutamate 5-semialdehyde dehydratase (spontaneous) | L-Glutamate 5-semialdehyde -> 1-Pyrroline-5-carboxylate + H+ + H2O | cytosol | - | none (spontaneous) | -
1-pyrroline-5-carboxylate dehydrogenase | 1-Pyrroline-5-carboxylate + 2 H2O + NAD+ -> L-Glutamate + H+ + NADH | cytosol | 1.5.1.12 | WP_085106758.1 | -
Glutamate 5-kinase | ATP + L-Glutamate -> ADP + L-Glutamate 5-phosphate | cytosol | 2.7.2.11 | WP_085107849.1 | -
Glutamate-5-semialdehyde dehydrogenase | L-Glutamate 5-phosphate + H+ + NADPH -> L-Glutamate 5-semialdehyde + NADP+ + Phosphate | cytosol | 1.2.1.41 | WP_085107804.1 | -
Glutamate 5 semialdehyde dehydrogenase | L-Glutamate 5-phosphate + H+ + NADH -> L-Glutamate 5-semialdehyde + NAD+ + Phosphate | cytosol | 1.2.1.41 | WP_085107804.1 | -
Pyrroline-5-carboxylate reductase | 1-Pyrroline-5-carboxylate + 2 H+ + NADPH -> NADP+ + L-Proline | cytosol | 1.5.1.2 | WP_085106226.1 | -
Proline dehydrogenase | FAD + L-Proline -> 1-Pyrroline-5-carboxylate + FADH2 + H+ | cytosol | 1.5.99.8 | WP_085106758.1 | -
Succinate-semialdehyde dehydrogenase (NAD) | H2O + NAD+ + Succinic semialdehyde -> 2 H+ + NADH + Succinate | cytosol | 1.2.1.24 | WP_085106490.1 or WP_085106496.1 or WP_085106737.1 or WP_085108037.1 | -
Succinate-semialdehyde dehydrogenase (NADP) | H2O + NADP+ + Succinic semialdehyde -> 2 H+ + NADPH + Succinate | cytosol | 1.2.1.79 | WP_035959265.1 or WP_085106490.1 or WP_085106496.1 or WP_085108037.1 | -
Aminopeptidase (pro-gly) | H2O + L-Prolinylglycine -> Glycine + L-Proline | cytosol | - | WP_085105947.1 | -
Carbamoyl-phosphate synthase (glutamine-hydrolysing) | 2 ATP + L-Glutamine + H2O + Bicarbonate -> 2 ADP + Carbamoyl phosphate + L-Glutamate + 2 H+ + Phosphate | cytosol | 6.3.5.5 | WP_085106014.1 or WP_085106015.1 | -
Putrescine Transaminase | 2-Oxoglutarate + Putrescine -> 4-Aminobutanal + L-Glutamate | cytosol | 2.6.1.82 | WP_085106498.1 | -
Aminobutyraldehyde dehydrogenase | 4-Aminobutanal + H2O + NAD+ -> 4-Aminobutanoate + 2 H+ + NADH | cytosol | 1.2.1.3 | WP_085106739.1 or WP_085106848.1 | -

Genes: WP_085106498.1, WP_085108031.1, WP_085106739.1, WP_085106848.1, WP_085106707.1, WP_064846312.1, WP_085106706.1, WP_085106495.1, WP_085106708.1, WP_064845981.1, WP_085105947.1, WP_085106713.1, WP_064845922.1, WP_085106867.1, WP_085106014.1, WP_085106015.1, WP_085107804.1, WP_085107849.1, WP_085108592.1, WP_085108588.1, WP_085106709.1, WP_085106758.1, WP_085106226.1, WP_085106490.1, WP_085106496.1, WP_085106737.1, WP_085108037.1, WP_035959265.1